ROS detoxification in Staphylococcus epidermidis ERR2221338
Subsystem of AGORA2 Staphylococcus epidermidis ERR2221338, a genome-scale metabolic model of Staphylococcus epidermidis ERR2221338, version 2.01. It holds 3 reactions and 7 genes.

1. Superoxide Dismutase, EC 1.15.1.1
   2 H+ + 2 superoxide => Hydrogen peroxide + O2  (cytosol)
   Genes: ERR2221338.contigs.RAST.CDS.2336 or ERR2221338.contigs.RAST.CDS.2336

2. hydrogen peroxide reductase (thioredoxin), EC 1.11.1.7
   Hydrogen peroxide + Reduced thioredoxin => 2 H2O + Oxidized thioredoxin  (cytosol)
   Genes: ERR2221338.contigs.RAST.CDS.2060 or ERR2221338.contigs.RAST.CDS.151 or ERR2221338.contigs.RAST.CDS.1138 or ERR2221338.contigs.RAST.CDS.2064 or ERR2221338.contigs.RAST.CDS.81

3. Hydrogen-Peroxide:Hydrogen-Peroxide Oxidoreductase Ec:1.11.1.6
   2 Hydrogen peroxide => 2 H2O + O2  (cytosol)
   Genes: ERR2221338.contigs.RAST.CDS.1392